One subsystem of Lactococcus_2 (cgj-tang/MAMBO_MCMC_run), a genome-scale metabolic model of an organism or community that the file does not name: 8 reactions and 9 genes.
The model file names no subsystems; reactions are grouped by the subsystem or pathway that their identifiers have in BiGG, VMH, KEGG or MetaCyc, so a group may be only a fragment of its pathway.

reaction | equation | compartment | EC | gene rule | PMID
D-Galacturonate ketol-isomerase | D-Galacturonate <-> D-Tagaturonate | cytosol_0 | 5.3.1.12 | kb|g.613.peg.993 | -
D-mannonate hydro-lyase | D-Mannonate -> H2O + 2-keto-3-deoxygluconate | cytosol_0 | 4.2.1.8 | kb|g.613.peg.526 | -
D-Mannonate:NAD+ 5-oxidoreductase | NAD + D-Mannonate <-> NADH + H+ + D-Fructuronate | cytosol_0 | 1.1.1.57 | kb|g.613.peg.374 | -
D-Glucuronate ketol-isomerase | Glucuronate <-> D-Fructuronate | cytosol_0 | 5.3.1.12 | kb|g.613.peg.993 | -
L-Arabitol:NADP+ 1-oxidoreductase | NADP + L-Lyxitol <-> NADPH + H+ + L-Arabinose | cytosol_0 | 1.1.1.21 | (kb|g.613.peg.704) or (kb|g.613.peg.1661) or (kb|g.613.peg.1729) | -
D-Xylose ketol-isomerase | Xylose <-> D-Lyxulose | cytosol_0 | 5.3.1.5 | kb|g.613.peg.655 | -
ATP:D-xylulose 5-phosphotransferase | ATP + D-Lyxulose <-> ADP + D-Xylulose5-phosphate | cytosol_0 | 2.7.1.17 | kb|g.613.peg.750 | -
UTP:alpha-D-glucose-1-phosphate uridylyltransferase | UTP + Glucose-1-phosphate <-> PPi + UDP-glucose | cytosol_0 | 2.7.7.9 | kb|g.613.peg.410 | -

Genes: kb|g.613.peg.750, kb|g.613.peg.993, kb|g.613.peg.526, kb|g.613.peg.374, kb|g.613.peg.704, kb|g.613.peg.1661, kb|g.613.peg.1729, kb|g.613.peg.655, kb|g.613.peg.410

Subsystem: Pentose and glucuronate interconversions